AGORA 1.03 Eubacterium rectale M104/1: Exchange/demand reaction
Organism: Eubacterium rectale M104/1
134 reactions and 119 genes.

1. Demand for ATP, Cytosolic
   ATP + H2O -> ADP + H+ + phosphate  (cytosol)

2. exchange reaction for Pyridoxamine
   Pyridoxamine <->  (extracellular space)
   Genes: 657317.3.peg.1152

3. exchange reaction for Pyridoxal
   Pyridoxal <->  (extracellular space)
   Genes: 657317.3.peg.1152

4. exchange reaction for Pyridoxine
   Pyridoxine <->  (extracellular space)
   Genes: 657317.3.peg.1152

5. DNA replication
   -> DNA replication  (cytosol)
   Genes: 657317.3.peg.101 or 657317.3.peg.1157 or 657317.3.peg.1294 or 657317.3.peg.1306 or 657317.3.peg.1468 or 657317.3.peg.1621 or 657317.3.peg.2034 or 657317.3.peg.2040 or 657317.3.peg.2050 or 657317.3.peg.2255 or 657317.3.peg.2432 or (657317.3.peg.251 and 657317.3.peg.252 and 657317.3.peg.255 and 657317.3.peg.256) or 657317.3.peg.2717 or 657317.3.peg.3144 or (657317.3.peg.315 and 657317.3.peg.316) or (657317.3.peg.3410 and 657317.3.peg.3411) or 657317.3.peg.3417 or 657317.3.peg.378 or 657317.3.peg.51 or 657317.3.peg.757 or (657317.3.peg.783 and 657317.3.peg.784 and 657317.3.peg.785) or 657317.3.peg.853

6. Protein biosynthesis
   -> Protein biosynthesis  (cytosol)
   Genes: 657317.3.peg.1045 and 657317.3.peg.110 and 657317.3.peg.120 and 657317.3.peg.123 and 657317.3.peg.1292 and 657317.3.peg.1511 and 657317.3.peg.1719 and 657317.3.peg.1720 and 657317.3.peg.1844 and 657317.3.peg.1845 and 657317.3.peg.2021 and 657317.3.peg.2035 and 657317.3.peg.2039 and 657317.3.peg.2041 and 657317.3.peg.2246 and 657317.3.peg.2250 and 657317.3.peg.2260 and 657317.3.peg.2271 and 657317.3.peg.229 and 657317.3.peg.2310 and 657317.3.peg.242 and 657317.3.peg.243 and 657317.3.peg.257 and 657317.3.peg.2576 and 657317.3.peg.2577 and 657317.3.peg.2578 and 657317.3.peg.2579 and 657317.3.peg.2681 and 657317.3.peg.2720 and 657317.3.peg.2763 and 657317.3.peg.2950 and 657317.3.peg.3138 and 657317.3.peg.3223 and 657317.3.peg.3226 and 657317.3.peg.3227 and 657317.3.peg.3228 and 657317.3.peg.3229 and 657317.3.peg.3234 and 657317.3.peg.3235 and 657317.3.peg.3236 and 657317.3.peg.3237 and 657317.3.peg.3238 and 657317.3.peg.3239 and 657317.3.peg.3240 and 657317.3.peg.3241 and 657317.3.peg.3242 and 657317.3.peg.3243 and 657317.3.peg.3244 and 657317.3.peg.3245 and 657317.3.peg.3246 and 657317.3.peg.3247 and 657317.3.peg.3248 and 657317.3.peg.3249 and 657317.3.peg.3250 and 657317.3.peg.3251 and 657317.3.peg.3252 and 657317.3.peg.3253 and 657317.3.peg.3254 and 657317.3.peg.3257 and 657317.3.peg.3278 and 657317.3.peg.3279 and 657317.3.peg.3282 and 657317.3.peg.3283 and 657317.3.peg.3284 and 657317.3.peg.3288 and 657317.3.peg.3344 and 657317.3.peg.3346 and 657317.3.peg.336 and 657317.3.peg.3372 and 657317.3.peg.3416 and 657317.3.peg.358 and 657317.3.peg.479 and 657317.3.peg.491 and 657317.3.peg.492 and 657317.3.peg.62 and 657317.3.peg.907

7. RNA transcription
   -> RNA transcription  (cytosol)
   Genes: (657317.3.peg.1145 and 657317.3.peg.1305 and 657317.3.peg.1852 and 657317.3.peg.2247 and 657317.3.peg.2256 and 657317.3.peg.238 and 657317.3.peg.258 and 657317.3.peg.3147 and 657317.3.peg.3225 and 657317.3.peg.3280 and 657317.3.peg.3281) or (657317.3.peg.1145 and 657317.3.peg.1305 and 657317.3.peg.1852 and 657317.3.peg.2247 and 657317.3.peg.2256 and 657317.3.peg.238 and 657317.3.peg.258 and 657317.3.peg.3225 and 657317.3.peg.3280 and 657317.3.peg.3281 and 657317.3.peg.548) or (657317.3.peg.1145 and 657317.3.peg.1852 and 657317.3.peg.2247 and 657317.3.peg.2256 and 657317.3.peg.238 and 657317.3.peg.258 and 657317.3.peg.3147 and 657317.3.peg.3225 and 657317.3.peg.3280 and 657317.3.peg.3281 and 657317.3.peg.733) or (657317.3.peg.1145 and 657317.3.peg.1852 and 657317.3.peg.2247 and 657317.3.peg.2256 and 657317.3.peg.238 and 657317.3.peg.258 and 657317.3.peg.3225 and 657317.3.peg.3280 and 657317.3.peg.3281 and 657317.3.peg.548 and 657317.3.peg.733)

Boundary reactions, cytosol, leaves the system: 4-Hydroxy-benzyl alcohol; cardiolipin (tetratetradecanoyl, n-C14:0); cardiolipin (tetrahexadecanoyl, n-C16:0); cardiolipin (tetraoctadecanoyl, n-C18:0); cardiolipin (14-methyl-pentadecanoyl, iso-C16).

Boundary reactions, cytosol, both ways: 4,5-dihydroxy-2,3-pentanedione; Produced biomass; 5,6-Dimethylbenzimidazole.

Boundary reactions, extracellular space, both ways: meso-2,6-Diaminoheptanedioate; 4-Aminobutanoate; chenodeoxycholate; L-cystine; acetate; acetaldehyde; N-acetyl-D-glucosamine; Adenosylcobalamin; L-alanine; L-alanyl-L-aspartate; L-alanyl-L-glutamine; L-alanyl-L-glutamate; L-alanylglycine; L-alanyl-L-histidine; L-alanyl-L-leucine; L-alanyl-L-threonine; Amylopectin, 900 repeat units; amylose (n=300 repeat units, alpha-1,4-glc); L-arabinose; Arabinotriose; L-asparagine; L-aspartate(1-); Biotin; butyrate; calcium(2+); Cob(I)alamin; Cob(II)alamin; Cadmium; cellobiose; L-cysteinylglycine; Cholate; Chloride; carbon dioxide; Co2+; chromate; Cu2+; L-cysteine; Dextrin; glycochenodeoxycholate; 2-deoxy-D-ribose; ethanol; Fe2+; Fe3+; Formate; D-Fructose; D-Galactose; glycocholate; D-glucose; L-glutamine; L-glutamate(1-); Glycine; Glycyl-L-asparagine; Glycyl-L-aspartate; Glycerol 3-phosphate; Gly-Cys; Glycyl-L-glutamine; Glycyl-L-glutamate; Glycylleucine; Glycyl-L-methionine; Glycylphenylalanine; Glycylproline; Glycyl-L-tyrosine; Oxidized glutathione; Reduced glutathione; proton; Hydrogen; Water; Hexadecanoate (n-C16:0); Hg2+; L-histidine; Hypoxanthine; Chicory inulin, 30 monosaccharide units (29 fru, 1 glc) on average; potassium; (S)-lactate; Lactose; L-leucine; L-lysinium(1+); Maltose; Maltohexaose; maltotriose; D-Mannose; mannotriose (beta-1,4); Melibiose; L-methionine; L-methionyl-L-alanine; magnesium; Mn2+; Sodium; Nicotinate; Ammonium; O2; octadecanoate (n-C18:0); Lead; L-phenylalanine; hydrogenphosphate; L-proline; Putrescine; Raffinose; Reduced riboflavin; D-ribose; Riboflavin; sulfate; Spermidine; starch, structure 1 (1,6-{7[1,4-Glc], 4[1,4-Glc]}); starch, structure 2 (1,6-{2[1,4-Glc], [1,4-Glc]}); Stachyose; Succinate; Sucrose; Taurine; taurocholate; taurochenodeoxycholate; L-threonine; thiosulfate(2-); tetradecanoate (n-C14:0); L-tyrosine; uracil; Urea; aldehydo-D-xylose; Zinc.

Genes: 657317.3.peg.1152, 657317.3.peg.101, 657317.3.peg.1157, 657317.3.peg.1294, 657317.3.peg.1306, 657317.3.peg.1468, 657317.3.peg.1621, 657317.3.peg.2034, 657317.3.peg.2040, 657317.3.peg.2050, 657317.3.peg.2255, 657317.3.peg.2432, 657317.3.peg.251, 657317.3.peg.252, 657317.3.peg.255, 657317.3.peg.256, 657317.3.peg.2717, 657317.3.peg.3144, 657317.3.peg.315, 657317.3.peg.316, 657317.3.peg.3410, 657317.3.peg.3411, 657317.3.peg.3417, 657317.3.peg.378, 657317.3.peg.51, 657317.3.peg.757, 657317.3.peg.783, 657317.3.peg.784, 657317.3.peg.785, 657317.3.peg.853, 657317.3.peg.1045, 657317.3.peg.110, 657317.3.peg.120, 657317.3.peg.123, 657317.3.peg.1292, 657317.3.peg.1511, 657317.3.peg.1719, 657317.3.peg.1720, 657317.3.peg.1844, 657317.3.peg.1845, 657317.3.peg.2021, 657317.3.peg.2035, 657317.3.peg.2039, 657317.3.peg.2041, 657317.3.peg.2246, 657317.3.peg.2250, 657317.3.peg.2260, 657317.3.peg.2271, 657317.3.peg.229, 657317.3.peg.2310, 657317.3.peg.242, 657317.3.peg.243, 657317.3.peg.257, 657317.3.peg.2576, 657317.3.peg.2577, 657317.3.peg.2578, 657317.3.peg.2579, 657317.3.peg.2681, 657317.3.peg.2720, 657317.3.peg.2763, 657317.3.peg.2950, 657317.3.peg.3138, 657317.3.peg.3223, 657317.3.peg.3226, 657317.3.peg.3227, 657317.3.peg.3228, 657317.3.peg.3229, 657317.3.peg.3234, 657317.3.peg.3235, 657317.3.peg.3236, 657317.3.peg.3237, 657317.3.peg.3238, 657317.3.peg.3239, 657317.3.peg.3240, 657317.3.peg.3241, 657317.3.peg.3242, 657317.3.peg.3243, 657317.3.peg.3244, 657317.3.peg.3245, 657317.3.peg.3246, 657317.3.peg.3247, 657317.3.peg.3248, 657317.3.peg.3249, 657317.3.peg.3250, 657317.3.peg.3251, 657317.3.peg.3252, 657317.3.peg.3253, 657317.3.peg.3254, 657317.3.peg.3257, 657317.3.peg.3278, 657317.3.peg.3279, 657317.3.peg.3282, 657317.3.peg.3283, 657317.3.peg.3284, 657317.3.peg.3288, 657317.3.peg.3344, 657317.3.peg.3346, 657317.3.peg.336, 657317.3.peg.3372, 657317.3.peg.3416, 657317.3.peg.358, 657317.3.peg.479, 657317.3.peg.491, 657317.3.peg.492, 657317.3.peg.62, 657317.3.peg.907, 657317.3.peg.1145, 657317.3.peg.1305, 657317.3.peg.1852, 657317.3.peg.2247, 657317.3.peg.2256, 657317.3.peg.238, 657317.3.peg.258, 657317.3.peg.3147, 657317.3.peg.3225, 657317.3.peg.3280, 657317.3.peg.3281, 657317.3.peg.548, 657317.3.peg.733